seed:Branched-Chain Amino Acid Biosynthesis/Threonine and Pyruvate to Isoleucine in Pseudomonas putida KT2440
Subsystem of Pseudomonas putida KT2440 merged with RP_model_1_4 (brsynth/rptools), a genome-scale metabolic model of Pseudomonas putida KT2440. It holds 8 reactions and 7 genes.

1. R16FBD0E6, EC 2.6.1.42, 2.6.1.6
   L-valine + 2-oxoglutarate <=> 3-methyl-2-oxobutanoate + L-glutamate  (cytoplasm)
   Genes: Q88H54_PSEPK

2. RA6731F75, EC 2.3.3.13
   H2O + acetyl-CoA + 3-methyl-2-oxobutanoate => H(+) + CoA + (2S)-2-isopropylmalate  (cytoplasm)
   Genes: LEU1_PSEPK

3. RE4B00DB4, EC 4.2.1.33
   2-isopropylmaleate + H2O <=> (2S)-2-isopropylmalate  (cytoplasm)
   Genes: LEUC_PSEPK and LEUD_PSEPK

4. R39997F27, EC 2.6.1.42, 2.6.1.6, 2.6.1.67
   L-leucine + 2-oxoglutarate <=> 4-methyl-2-oxopentanoate + L-glutamate  (cytoplasm)
   Genes: Q88H54_PSEPK

5. R910B980C, EC 2.6.1.42
   2-oxoglutarate + L-isoleucine <=> (S)-3-methyl-2-oxopentanoate + L-glutamate  (cytoplasm)
   Genes: Q88H54_PSEPK

6. R32A68C5A, EC 4.3.1.19
   L-threonine => NH4(+) + 2-oxobutanoate  (cytoplasm)
   Genes: Q88CN1_PSEPK or Q88HB4_PSEPK

7. R632A298A, EC 1.1.1.85
   H(+) + NADH + (2S)-2-isopropyl-3-oxosuccinate <=> NAD(+) + (2R,3S)-3-isopropylmalate  (cytoplasm)
   Genes: LEU3_PSEPK

8. RCB2E3D7A, EC 4.2.1.33
   2-isopropylmaleate + H2O <=> (2R,3S)-3-isopropylmalate  (cytoplasm)
   Genes: LEUC_PSEPK and LEUD_PSEPK